glycine biosynthesis II in Serinicoccus marinus
Subsystem of Serinicoccus-marinus (paromita98/RECONSTRUCTION-OF-GENOME-SCALE-METABOLIC-MODEL), a genome-scale metabolic model of Serinicoccus marinus. It holds 9 reactions and 5 genes.

- Pyruvate + NAD + CoA → CO2 + NADH + Acetyl-CoA in the cytosol. pyruvate:NAD+ 2-oxidoreductase (CoA-acetylating) (EC 1.2.4.1), encoded by NZ_CP043808_1_2931269_2930277 or NZ_CP043808_1_3045958_3046923 or NZ_CP043808_1_2837812_2839209. KEGG R00209; MetaNetX MNXR102425.
- NAD + Glycine + Tetrahydrofolate → CO2 + NH3 + NADH + 5-10-Methylenetetrahydrofolate in the cytosol. glycine synthase (EC 1.8.1.4, 1.6.4.3), encoded by NZ_CP043808_1_1100521_1101600 or NZ_CP043808_1_2837812_2839209. KEGG R01221; MetaNetX MNXR100330.
- NAD + Dihydrolipoamide ⇌ H+ + NADH + Lipoamide in the cytosol. Dihydrolipoamide:NAD+ oxidoreductase (EC 1.8.1.4, 1.6.4.3), encoded by NZ_CP043808_1_2837812_2839209. KEGG R01698; MetaNetX MNXR100066.
- H+ + NAD + CoA + 2-Oxoadipate → CO2 + NADH + Glutaryl-CoA in the cytosol. 2-oxoadipate dehydrogenase complex (EC 2.3.1.61), encoded by NZ_CP043808_1_621236_618669 or NZ_CP043808_1_2837812_2839209. KEGG R01933; MetaNetX MNXR94818.
- H2O + 5-10-Methenyltetrahydrofolate ⇌ H+ + 5-Formyltetrahydrofolate in the cytosol. S-Aminomethyldihydrolipoylprotein:(6S)-tetrahydrofolate aminomethyltransferase (ammonia-forming) (EC 2.1.2.10), encoded by NZ_CP043808_1_1100521_1101600. KEGG R02300; MetaNetX MNXR99614.
- Tetrahydrofolate + S-Aminomethyldihydrolipoylprotein → NH3 + 5-10-Methylenetetrahydrofolate + Dihydrolipolprotein in the cytosol. S-aminomethyldihydrolipoylprotein:(6S)-tetrahydrofolate aminomethyltransferase (ammonia-forming) (EC 2.1.2.10), encoded by NZ_CP043808_1_1100521_1101600. KEGG R04125; MetaNetX MNXR100068.
- NAD + Dihydrolipolprotein ⇌ H+ + NADH + Lipoylprotein in the cytosol. dihydrolipoylprotein:NAD+ oxidoreductase (EC 1.8.1.4, 1.6.4.3), encoded by NZ_CP043808_1_2837812_2839209. KEGG R03815; MetaNetX MNXR100069.
- NAD + 2-Oxoglutarate + CoA → CO2 + NADH + Succinyl-CoA in the cytosol. 2-Oxoglutarate dehydrogenase complex (EC 2.3.1.61), encoded by NZ_CP043808_1_621236_618669 or NZ_CP043808_1_2837812_2839209. KEGG R08549; MetaNetX MNXR95655.
- NAD + Dihydrolipoamide-E ⇌ H+ + NADH + Enzyme N6-(lipoyl)lysine in the cytosol. enzyme N6-(dihydrolipoyl)lysine:NAD+ oxidoreductase (EC 1.8.1.4, 1.6.4.3), encoded by NZ_CP043808_1_2837812_2839209.